Glycolysis / Gluconeogenesis in Lentilactobacillus parabuchneri
Subsystem of Lactobacillus parabuchneri strain FAM23166 (Tjmoutinho/Lactobacillus), a genome-scale metabolic model of Lentilactobacillus parabuchneri. It holds 18 reactions and 27 genes.
The model file names no subsystems; reactions are grouped by the subsystem or pathway that their identifiers have in BiGG, VMH, KEGG or MetaCyc, so a group may be only a fragment of its pathway.

- Oxaloacetate + ITP <-> CO2 + Phosphoenolpyruvate + IDP in the cytosol. ITP:oxaloacetate carboxy-lyase (adding ITP; phosphoenolpyruvate-forming) (EC 4.1.1.32), encoded by 152331_._23_._peg_._2321.
- ATP + Pyruvate <-> ADP + Phosphoenolpyruvate + H+ in the cytosol. ATP:pyruvate 2-O-phosphotransferase (EC 2.7.1.40), encoded by 152331_._23_._peg_._2428.
- 2-Phospho-D-glycerate <-> H2O + Phosphoenolpyruvate in the cytosol. 2-phospho-D-glycerate hydro-lyase (phosphoenolpyruvate-forming) (EC 4.2.1.11), encoded by 152331_._23_._peg_._2029.
- NAD + Phosphate + Glyceraldehyde3-phosphate <-> NADH + H+ + 1,3-Bisphospho-D-glycerate in the cytosol. D-Glyceraldehyde-3-phosphate:NAD+ oxidoreductase(phosphorylating) (EC 1.2.1.12, 1.2.1.59), encoded by 152331_._23_._peg_._1253 or 152331_._23_._peg_._2026.
- ATP + 3-Phosphoglycerate <-> ADP + 1,3-Bisphospho-D-glycerate in the cytosol. ATP:3-phospho-D-glycerate 1-phosphotransferase (EC 2.7.2.3), encoded by 152331_._23_._peg_._2027.
- Oxaloacetate + GTP -> CO2 + GDP + Phosphoenolpyruvate in the cytosol. GTP:oxaloacetate carboxy-lyase (adding GTP;phosphoenolpyruvate-forming) (EC 4.1.1.32), encoded by 152331_._23_._peg_._2321.
- NAD + L-Lactate <-> NADH + Pyruvate + H+ in the cytosol. (S)-Lactate:NAD+ oxidoreductase (EC 1.1.1.27), encoded by (152331_._23_._peg_._1767 or 152331_._23_._peg_._627 or 152331_._23_._peg_._630) or (152331_._23_._peg_._1767 or 152331_._23_._peg_._627 or 152331_._23_._peg_._630).
- Pyruvate + TPP + H+ -> CO2 + 2-Hydroxyethyl-ThPP in the cytosol. pyruvate:thiamin diphosphate acetaldehydetransferase (decarboxylating) (EC 1.2.4.1, 2.2.1.6, 4.1.1.1), encoded by 152331_._23_._peg_._898 or (152331_._23_._peg_._167 and 152331_._23_._peg_._168).
- Lipoamide + 2-Hydroxyethyl-ThPP <-> TPP + S-Acetyldihydrolipoamide in the cytosol. 2-(alpha-Hydroxyethyl)thiamine diphosphate:lipoamide (EC 1.2.4.1), encoded by 152331_._23_._peg_._167 and 152331_._23_._peg_._168.
- Acetyl-CoA + Dihydrolipoamide <-> CoA + S-Acetyldihydrolipoamide in the cytosol. acetyl-CoA:enzyme N6-(dihydrolipoyl)lysine S-acetyltransferase (EC 2.3.1.12), encoded by 152331_._23_._peg_._166.
- Glyceraldehyde3-phosphate <-> Glycerone-phosphate in the cytosol. D-glyceraldehyde-3-phosphate aldose-ketose-isomerase (EC 5.3.1.1), encoded by 152331_._23_._peg_._2028.
- ATP + beta-D-Glucose <-> ADP + H+ + beta-D-Glucose 6-phosphate in the cytosol. ATP:beta-D-glucose 6-phosphotransferase (EC 2.7.1.1, 2.7.1.2), encoded by 152331_._23_._peg_._2255.
- beta-D-Glucose 6-phosphate <-> D-fructose-6-phosphate in the cytosol. beta-D-Glucose 6-phosphate ketol-isomerase (EC 5.3.1.9), encoded by 152331_._23_._peg_._1081.
- D-glucose-6-phosphate <-> beta-D-Glucose 6-phosphate in the cytosol. alpha-D-Glucose 6-phosphate ketol-isomerase (EC 5.1.3.15, 5.3.1.9), encoded by 152331_._23_._peg_._1081.
- 2 H+ + 2 Glucose-1-phosphate <-> D-Glucose + alpha-D-glucose-1,6-biphosphate in the cytosol. D-Glucose-1-phosphate:D-glucose-1-phosphate 6-phosphotransferase (EC 2.7.1.41), encoded by 152331_._23_._peg_._264 or 152331_._23_._peg_._888.
- 2-Phospho-D-glycerate <-> 3-Phosphoglycerate in the cytosol. 2-Phospho-D-glycerate 2,3-phosphomutase (EC 5.4.2.1, 5.4.2.11, 5.4.2.12), encoded by 152331_._23_._peg_._1861 or 152331_._23_._peg_._297.
- NAD + Ethanol <-> NADH + H+ + Acetaldehyde in the cytosol. Ethanol:NAD+ oxidoreductase (EC 1.1.1.1, 1.1.1.71), encoded by (152331_._23_._peg_._1181 or 152331_._23_._peg_._1556 or 152331_._23_._peg_._2022 or 152331_._23_._peg_._2234 or 152331_._23_._peg_._95) or (152331_._23_._peg_._1181 or 152331_._23_._peg_._1556 or 152331_._23_._peg_._2022 or 152331_._23_._peg_._2234 or 152331_._23_._peg_._95).
- Glucose-1-phosphate <-> D-glucose-6-phosphate in the cytosol. alpha-D-Glucose 1-phosphate 1,6-phosphomutase (EC 5.4.2.2, 5.4.2.5), encoded by 152331_._23_._peg_._1261 or 152331_._23_._peg_._2087.